Sulfur metabolism in Variovorax paradoxus 4MFCol3 1
Subsystem of AGORA2 Variovorax paradoxus 4MFCol3 1, a genome-scale metabolic model of Variovorax paradoxus 4MFCol3 1, version 2.01. It holds 7 reactions and 14 genes.

- ATP + GTP + H2O + sulfate → 5-adenylyl sulfate(2-) + GDP + phosphate + Diphosphate in the cytosol. Sulfate adenyltransferase (EC 2.7.7.4), encoded by D461_RS0122935 and D461_RS0122940.
- AMP + FAD + 2 H+ + Sulfite ⇌ 5-adenylyl sulfate(2-) + FADH2 in the cytosol. AMP,sulfite:(FAD) oxidoreductase (EC 1.8.99.2), encoded by D461_RS0110735 and D461_RS0110740.
- 3 H2O + Hydrogen sulfide + 3 NADP+ ⇌ 5 H+ + 3 NADPH + Sulfite in the cytosol. sulfite reductase (NADPH2) (EC 1.8.2.2), encoded by D461_RS0122920 and unknown gene.
- 2-Oxoglutarate + O2 + Taurine → Aminoacetaldehyde + CO2 + H+ + Sulfite + Succinate in the cytosol. Taurine dioxygenase (EC 1.14.11.17), encoded by D461_RS0106780 or D461_RS0128805.
- Reduced FMN + O2 + Taurine → Aminoacetaldehyde + FMN + H2O + H+ + Sulfite in the cytosol. FMN-dependent monooxygenase taurine, encoded by D461_RS0118750 or D461_RS0112470.
- H2O + Phosphoadenosine phosphosulfate + Reduced thioredoxin → AMP + 2 H+ + phosphate + Sulfite + Oxidized thioredoxin in the cytosol. AMP,sulfite:thioredoxin-disulfide oxidoreductase(adenosine-5-phosphosulfate-forming) (EC 1.8.4.10), encoded by D461_RS0122930 and unknown gene.
- H+ + NADPH + Oxidized thioredoxin ⇌ NADP+ + Reduced thioredoxin in the cytosol. Thioredoxin reductase (EC 1.8.1.9), encoded by D461_RS0123450 or D461_RS0104815 or D461_RS0103560 or D461_RS0122950.

Genes: D461_RS0110735, D461_RS0110740, D461_RS0122930, D461_RS0122935, D461_RS0122940, D461_RS0122920, D461_RS0106780, D461_RS0128805, D461_RS0118750, D461_RS0112470, D461_RS0123450, D461_RS0104815, D461_RS0103560, D461_RS0122950